AGORA2 Streptococcus pneumoniae NP070: Peptide metabolism
Organism: Streptococcus pneumoniae NP070
18 reactions and 2 genes.

1. Hydrolysis of L-alanyl-L-aspartate (ALAASP1c), EC 3.4.11.23
   L-alanyl-L-aspartate + Water ⇌ L-alanine + L-aspartate  (cytosol)
   Genes: SPAR143_RS08570 or SPAR143_RS04410

2. Hydrolysis of L-alanyl-L-glutamine (ALAGLN1c), EC 3.4.11.23
   L-alanyl-L-glutamine + Water ⇌ L-alanine + L-glutamine  (cytosol)
   Genes: SPAR143_RS08570 or SPAR143_RS04410

3. Hydrolysis of L-alanyl-L-glutamate (ALAGLU1c), EC 3.4.11.23
   L-alanyl-L-glutamate + Water ⇌ L-alanine + L-glutamate  (cytosol)
   Genes: SPAR143_RS08570 or SPAR143_RS04410

4. Hydrolysis of L-alanylglycine (ALAGLY1c), EC 3.4.11.23
   L-alanylglycine + Water ⇌ L-alanine + Glycine  (cytosol)
   Genes: SPAR143_RS08570 or SPAR143_RS04410

5. Hydrolysis of L-alanyl-L-histidine (ALAHIS1c), EC 3.4.11.23
   L-alanyl-L-histidine + Water ⇌ L-alanine + L-histidine  (cytosol)
   Genes: SPAR143_RS08570 or SPAR143_RS04410

6. Hydrolysis of L-alanyl-L-leucine (ALALEU1c), EC 3.4.11.23
   L-alanyl-L-leucine + Water ⇌ L-alanine + L-leucine  (cytosol)
   Genes: SPAR143_RS08570 or SPAR143_RS04410

7. Hydrolysis of L-alanyl-L-threonine (ALATHR1c), EC 3.4.11.23
   L-alanyl-L-threonine + Water ⇌ L-alanine + L-threonine  (cytosol)
   Genes: SPAR143_RS08570 or SPAR143_RS04410

8. Hydrolysis of L-methionyl-L-alanine (METALA1c), EC 3.4.11.23
   Water + L-methionyl-L-alanine ⇌ L-alanine + L-methionine  (cytosol)
   Genes: SPAR143_RS08570 or SPAR143_RS04410

9. Hydrolysis of Glycyl-L-methionine (GLYMET1c), EC 3.4.11.23
   Glycyl-L-methionine + Water ⇌ Glycine + L-methionine  (cytosol)
   Genes: SPAR143_RS08570 or SPAR143_RS04410

10. Hydrolysis of Glycyl-L-asparagine (GLYASN1c), EC 3.4.11.23
   Glycyl-L-asparagine + Water ⇌ L-asparagine + Glycine  (cytosol)
   Genes: SPAR143_RS08570 or SPAR143_RS04410

11. Hydrolysis of Glycyl-L-aspartate (GLYASP1c), EC 3.4.11.23
   Glycyl-L-aspartate + Water ⇌ L-aspartate + Glycine  (cytosol)
   Genes: SPAR143_RS08570 or SPAR143_RS04410

12. Hydrolysis of Glycyl-L-glutamine (GLYGLN1c), EC 3.4.11.23
   Glycyl-L-glutamine + Water ⇌ L-glutamine + Glycine  (cytosol)
   Genes: SPAR143_RS08570 or SPAR143_RS04410

13. Hydrolysis of Glycyl-L-glutamate (GLYGLU1c), EC 3.4.11.23
   Glycyl-L-glutamate + Water ⇌ L-glutamate + Glycine  (cytosol)
   Genes: SPAR143_RS08570 or SPAR143_RS04410

14. Hydrolysis of Glycylleucine (GLYLEUHYDROc), EC 3.4.11.2
   Glycylleucine + Water ⇌ Glycine + L-leucine  (cytosol)
   Genes: SPAR143_RS08570 or SPAR143_RS04410

15. Hydrolysis of Glycylphenylalanine (GLYPHEHYc), EC 3.4.11.2
   Glycylphenylalanine + Water ⇌ Glycine + L-phenylalanine  (cytosol)
   Genes: SPAR143_RS08570 or SPAR143_RS04410

16. Hydrolysis of Prolylglycine (GLYPROPRO1c), EC 3.4.13.18
   Glycylproline + Water ⇌ Glycine + L-proline  (cytosol)
   Genes: SPAR143_RS08570 or SPAR143_RS04410

17. Hydrolysis of Glycyl-L-tyrosine (GLYTYR1c), EC 3.4.11.23
   Glycyl-L-tyrosine + Water ⇌ Glycine + L-tyrosine  (cytosol)
   Genes: SPAR143_RS08570 or SPAR143_RS04410

18. Gly-Cys aminopeptidase (AMPTASEGC)
   Gly-Cys + Water → L-cysteine + Glycine  (cytosol)
   Genes: SPAR143_RS08570 or SPAR143_RS04410

Genes: SPAR143_RS08570, SPAR143_RS04410